Membrane bioenergetics in an organism or community that the file does not name
Subsystem of L_acidophilus (behzadk/ParaGEM), a genome-scale metabolic model of an organism or community that the file does not name. It holds 3 reactions and 2 genes.
The model file names no subsystems; reactions are grouped by the subsystem or pathway that their identifiers have in BiGG, VMH, KEGG or MetaCyc, so a group may be only a fragment of its pathway.

1. FMN reductase  NADPH dependent
   FMN + H+ + Nicotinamide adenine dinucleotide phosphate - reduced => Nicotinamide adenine dinucleotide phosphate + Flavin mononucleotide reduced  (cytosol)
   Genes: AAV42359_1

2. Menauinol oxidase  72 protons
   4 H+ [cytosol] + 0.5 O2 [cytosol] + Menaquinol 7 [cytosol] => H2O [cytosol] + 4 H+ [extracellular space] + Menaquinone 7 [cytosol]

3. NADH dehydrogenase  Menaquinone 7  no proton
   H+ + Nicotinamide adenine dinucleotide - reduced + Menaquinone 7 => Nicotinamide adenine dinucleotide + Menaquinol 7  (cytosol)
   Genes: AAV43434_1